# Methane metabolism - Francisella tularensis subsp. tularensis TIGB03
KEGG pathway ftg00680
Organism: Francisella tularensis subsp. tularensis TIGB03 (Prokaryotes > Bacteria > other Gammaproteobacteria > Francisella)
Derived from the reference map by orthology, which does not show that the pathway is active here.
Class: Metabolism > Energy metabolism

Methane is metabolized principally by methanotrophs and methanogens in the global carbon cycle. Methanotrophs consume methane as the only source of carbon, while methanogens produce methane as a metabolic byproduct. Methylotrophs, which are microorganisms that can obtain energy for growth by oxidizing one-carbon compounds, such as methanol and methane, are situated between methanotrophs and methanogens. Methanogens can obtain energy for growth by converting a limited number of substrates to methane under anaerobic conditions. Three types of methanogenic pathways are known: CO2 to methane, methanol to methane, and acetate to methane. Methanogens use 2-mercaptoethanesulfonate (CoM; coenzyme M) as the terminal methyl carrier in methanogenesis and have four enzymes for CoM biosynthesis. Coenzyme B-Coenzyme M heterodisulfide reductase (Hdr), requiring for the final reaction steps of methanogenic pathway, is divided into two types: cytoplasmic HdrABC in most methanogens and membrane-bound HdrED in Methanosarcina species. In methanotrophs and methyltrophs methane is oxidized to form formaldehyde, which is at the diverging point for further oxidation to CO2 for energy source and assimilation for biosynthesis. There are three pathways that convert formaldehyde to C2 or C3 compounds: serine pathway, ribulose monophosphate pathway, and xylulose monophosphate pathway. The first two pathways are found in prokaryotes and the third is found in yeast. As a special case of methylotrophs, various amines can be used as carbon sources in trimethylamine metabolism.

Serine biosynthesis, glycerate-3P => serine (module M00020, complete in this genome):
1) 3-Phospho-D-glycerate => 3-Phosphonooxypyruvate. 3-Phospho-D-glycerate + NAD+ <=> 3-Phosphonooxypyruvate + NADH + H+ (R01513, EC 1.1.1.95). Catalysed by D-3-phosphoglycerate dehydrogenase / 2-oxoglutarate reductase: serA (FTU_1262).
2) 3-Phosphonooxypyruvate => O-Phospho-L-serine. O-Phospho-L-serine + 2-Oxoglutarate <=> 3-Phosphonooxypyruvate + L-Glutamate (R04173, EC 2.6.1.52). Catalysed by phosphoserine aminotransferase: serC (FTU_0607).
3) O-Phospho-L-serine => L-Serine. O-Phospho-L-serine + H2O <=> L-Serine + Orthophosphate (R00582, EC 3.1.3.3). Catalysed by phosphoserine phosphatase: FTU_0613.

Further reactions:
- Glycine => L-Serine. 5,10-Methylenetetrahydrofolate + Glycine + H2O <=> Tetrahydrofolate + L-Serine (R00945, EC 2.1.2.1). Catalysed by glycine hydroxymethyltransferase: glyA (FTU_1272).
- 2-Phospho-D-glycerate <=> Phosphoenolpyruvate. 2-Phospho-D-glycerate <=> Phosphoenolpyruvate + H2O (R00658, EC 4.2.1.11). Catalysed by enolase 1/2/3: eno (FTU_0751).
- Oxaloacetate => (S)-Malate. (S)-Malate + NAD+ <=> Oxaloacetate + NADH + H+ (R00342, EC 1.1.1.37). Catalysed by malate dehydrogenase: mdh (FTU_0582).
- Acetate <=> Acetyl phosphate. ATP + Acetate <=> ADP + Acetyl phosphate (R00315, EC 2.7.2.1). Catalysed by acetate kinase: tdcD (FTU_1755).
- Acetyl phosphate <=> Acetyl-CoA. Acetyl-CoA + Orthophosphate <=> CoA + Acetyl phosphate (R00230, EC 2.3.1.8). Catalysed by phosphate acetyltransferase: pta (FTU_1756).
- (2R)-3-Sulfolactate => 3-Sulfopyruvate. (2R)-3-Sulfolactate + NAD+ <=> 3-Sulfopyruvate + NADH + H+ (R07136, EC 1.1.1.37). Catalysed by malate dehydrogenase: mdh.
- Glycerone phosphate <=> D-Fructose 1,6-bisphosphate. D-Fructose 1,6-bisphosphate <=> Glycerone phosphate + D-Glyceraldehyde 3-phosphate (R01068, EC 4.1.2.13). Catalysed by fructose-bisphosphate aldolase, class II: fbaB (FTU_1389).
- D-Fructose 1,6-bisphosphate => D-Fructose 6-phosphate. D-Fructose 1,6-bisphosphate + H2O <=> D-Fructose 6-phosphate + Orthophosphate (R00762, EC 3.1.3.11). Catalysed by fructose-1,6-bisphosphatase II: glpX (FTU_1637).
- L-Serine => 5,10-Methylenetetrahydromethanopterin. L-Serine + 5,6,7,8-Tetrahydromethanopterin <=> 5,10-Methylenetetrahydromethanopterin + Glycine + H2O (R09099, EC 2.1.2.1). Catalysed by glycine hydroxymethyltransferase: glyA.
- 2-Phospho-D-glycerate <=> 3-Phospho-D-glycerate (R01518, EC 5.4.2.12). Catalysed by 2,3-bisphosphoglycerate-independent phosphoglycerate mutase: gpmI (FTU_1355).
- Formate => CO2. Formate + NAD+ <=> H+ + CO2 + NADH (R00519, EC 1.17.1.9). Catalysed by formate dehydrogenase: fdh (FTU_1702).

Modules complete in this genome:
- Serine biosynthesis, glycerate-3P => serine (M00020)
